Pathway: DNA replication - Hydrogenobaculum sp. HO
KEGG pathway hho03030
Organism: Hydrogenobaculum sp. HO (Prokaryotes > Bacteria > Aquificota > Hydrogenobaculum)
Projected from a reference pathway through KEGG orthologs, so not all of it need apply to this organism.
Class: Genetic Information Processing > Replication and repair

A complex network of interacting proteins and enzymes is required for DNA replication. Generally, DNA replication follows a multistep enzymatic pathway. At the DNA replication fork, a DNA helicase (DnaB or MCM complex) precedes the DNA synthetic machinery and unwinds the duplex parental DNA in cooperation with the SSB or RPA. On the leading strand, replication occurs continuously in a 5 to 3 direction, whereas on the lagging strand, DNA replication occurs discontinuously by synthesis and joining of short Okazaki fragments. In prokaryotes, the leading strand replication apparatus consists of a DNA polymerase (pol III core), a sliding clamp (beta), and a clamp loader (gamma delta complex). The DNA primase (DnaG) is needed to form RNA primers. Normally, during replication of the lagging-strand DNA template, an RNA primer is removed either by an RNase H or by the 5 to 3 exonuclease activity of DNA pol I, and the DNA ligase joins the Okazaki fragments. In eukaryotes, three DNA polymerases (alpha, delta, and epsilon) have been identified. DNA primase forms a permanent complex with DNA polymerase alpha. PCNA and RFC function as a clamp and a clamp loader. FEN 1 and RNase H1 remove the RNA from the Okazaki fragments and DNA ligase I joins the DNA.

Genes:
* HydHO_0406: DNA polymerase III, epsilon subunit [K02342; EC 2.7.7.7]
* HydHO_1589: DNA polymerase III, alpha subunit [K02337; EC 2.7.7.7]
* HydHO_1318: DNA polymerase III, subunits gamma and tau [K02343; EC 2.7.7.7]
* HydHO_0205: hypothetical protein [K02341; EC 2.7.7.7]
* HydHO_0823: DNA polymerase III, delta subunit [K02340; EC 2.7.7.7]
* HydHO_1083: DNA polymerase III, beta subunit [K02338; EC 2.7.7.7]
* HydHO_0135: replicative DNA helicase [K02314; EC 5.6.2.3]
* HydHO_1499: DNA primase [K02316; EC 2.7.7.101]
* HydHO_0443: single-strand binding protein [K03111]
* HydHO_0650: Ribonuclease H [K03469; EC 3.1.26.4]
* HydHO_1040: RNase HII [K03470; EC 3.1.26.4]
* HydHO_0890: DNA ligase, NAD-dependent [K01972; EC 6.5.1.2]
